NL_bin_34_pep (JianfengLiu1/Biohydrogen_GEMs_iMeta): Murein Biosynthesis
Organism: an organism or community that the file does not name
10 reactions and 6 genes.
The model file names no subsystems; reactions are grouped by the subsystem or pathway that their identifiers have in BiGG, VMH, KEGG or MetaCyc, so a group may be only a fragment of its pathway.

1. Murein D,D-carboxypeptidase (murein5p3p) (periplasm), EC 3.4.16.4
   H2O + Two linked disacharide pentapeptide and tripeptide murein units (uncrosslinked, middle of chain) → D-Alanine + Two linked disacharide tetrapeptide and tripeptide murein units (uncrosslinked, middle of chain)  (periplasm)
   Genes: NL_bin_34_GM002170 or NL_bin_34_GM002221

2. Murein polymerizing transglycosylase
   2 Undecaprenyl-diphospho-N-acetylmuramoyl-(N-acetylglucosamine)-L-ala-D-glu-meso-2,6-diaminopimeloyl-D-ala-D-ala [cytosol] → 2 H+ [cytosol] + Two linked disacharide pentapeptide murein units (uncrosslinked, middle of chain) [periplasm] + 2 Undecaprenyl diphosphate [cytosol]
   Genes: NL_bin_34_GM001756 or NL_bin_34_GM001843 or NL_bin_34_GM001847

3. Murein crosslinking transpeptidase 1A:(A2pm->D-ala) (periplasm)
   Two linked disacharide pentapeptide murein units (uncrosslinked, middle of chain) → D-Alanine + Two disacharide linked murein units, pentapeptide crosslinked tetrapeptide (A2pm->D-ala) (middle of chain)  (periplasm)
   Genes: NL_bin_34_GM001158

4. Murein crosslinking transpeptidase 1B:(A2pm->A2pm) (periplasm)
   Two linked disacharide pentapeptide murein units (uncrosslinked, middle of chain) → D-Alanyl-D-alanine + Two disacharide linked murein units, pentapeptide corsslinked tripeptide (A2pm->A2pm) (middle of chain)  (periplasm)
   Genes: NL_bin_34_GM001158

5. Murein L,D-carboxypeptidase (murein5px3p) (periplasm), EC 3.4.17.13
   H2O + Two disacharide linked murein units, pentapeptide corsslinked tripeptide (A2pm->A2pm) (middle of chain) → D-Alanyl-D-alanine + Two disacharide linked murein units, tripeptide crosslinked tripeptide (A2pm->A2pm) (middle of chain)  (periplasm)

6. Murein D,D-carboxypeptidase (murein5p5p) (periplasm), EC 3.4.16.4
   H2O + Two linked disacharide pentapeptide murein units (uncrosslinked, middle of chain) → D-Alanine + Two linked disacharide pentapeptide and tetrapeptide murein units (uncrosslinked, middle of chain)  (periplasm)
   Genes: NL_bin_34_GM002170 or NL_bin_34_GM002221

7. Murein D,D-carboxypeptidase (murein5p4p) (periplasm), EC 3.4.16.4
   H2O + Two linked disacharide pentapeptide and tetrapeptide murein units (uncrosslinked, middle of chain) → D-Alanine + Two linked disacharide tetrapeptide murein units (uncrosslinked, middle of chain)  (periplasm)
   Genes: NL_bin_34_GM002170 or NL_bin_34_GM002221

8. Murein polymerizing transglycosylase 2 (three linked units)
   Two linked disacharide pentapeptide murein units (uncrosslinked, middle of chain) [periplasm] + Undecaprenyl-diphospho-N-acetylmuramoyl-(N-acetylglucosamine)-L-ala-D-glu-meso-2,6-diaminopimeloyl-D-ala-D-ala [cytosol] → H+ [cytosol] + Three linked disacharide pentapeptide murein units (uncrosslinked, middle of chain) [periplasm] + Undecaprenyl diphosphate [cytosol]
   Genes: NL_bin_34_GM001843

9. Murein crosslinking transpeptidase 1A:(A2pm->D-ala) (periplasm)
   Three linked disacharide pentapeptide murein units (uncrosslinked, middle of chain) → 2 D-Alanine + Three disacharide linked murein units (pentapeptide crosslinked tetrapeptide (A2pm->D-ala) tetrapeptide corsslinked tetrapeptide (A2pm->D-ala)) (middle of chain)  (periplasm)
   Genes: NL_bin_34_GM001158

10. Murein D,D-carboxypeptidase (murein5px4px4p) (periplasm), EC 3.4.16.4
   H2O + Three disacharide linked murein units (pentapeptide crosslinked tetrapeptide (A2pm->D-ala) tetrapeptide corsslinked tetrapeptide (A2pm->D-ala)) (middle of chain) → D-Alanine + Three disacharide linked murein units (tetrapeptide crosslinked tetrapeptide (A2pm->D-ala) & tetrapeptide corsslinked tetrapeptide (A2pm->D-ala)) (middle of chain)  (periplasm)
   Genes: NL_bin_34_GM002170 or NL_bin_34_GM002221